One subsystem of Phenylobacterium-zucineum (paromita98/RECONSTRUCTION-OF-GENOME-SCALE-METABOLIC-MODEL), a genome-scale metabolic model of Phenylobacterium zucineum: 7 reactions and 3 genes.

reaction | equation | compartment | EC | gene rule | PMID
(2S,3R)-3-hydroxybutane-1,2,3-tricarboxylate pyruvate-lyase (succinate-forming) | Methylisocitrate <=> Pyruvate + Succinate | cytosol | 4.1.3.30 | - | -
methyisocitrate lyase, mitochondrial | 2-Methylcitrate <=> Pyruvate + Succinate | cytosol | 4.1.3.30 | - | -
Propanoate:CoA ligase (AMP-forming) | ATP + CoA + Propionate => H+ + AMP + PPi + Propionyl-CoA | cytosol | 6.2.1.17 | NC_011144_1_3239391_3241313 or NC_011144_1_3860607_3862535 | -
propanoyl-CoA:oxaloacetate C-propanoyltransferase (thioester-hydrolysing, 1-carboxyethyl-forming) | H2O + Oxaloacetate + Propionyl-CoA => H+ + CoA + 2-Methylcitrate | cytosol | 2.3.3.5, 4.1.3.31 | - | -
ATP:propanoate adenylyltransferase | ATP + Propionate => PPi + Propionyladenylate | cytosol | 6.2.1.17 | NC_011144_1_3239391_3241313 or NC_011144_1_3860607_3862535 | -
Propionyladenylate:CoA propionyltransferase | CoA + Propionyladenylate => H+ + AMP + Propionyl-CoA | cytosol | 6.2.1.17 | NC_011144_1_3239391_3241313 or NC_011144_1_3860607_3862535 | -
(2S,3R)-3-Hydroxybutane-1,2,3-tricarboxylate hydro-lyase | Methylisocitrate <=> H2O + cis-2-Methylaconitate | cytosol | 4.2.1.99 | NC_011144_1_130910_133573 | -

Genes: NC_011144_1_3239391_3241313, NC_011144_1_3860607_3862535, NC_011144_1_130910_133573

Subsystem: 2-methylcitrate cycle I